# Biosynthesis of amino acids - Thermochaetoides thermophila
KEGG pathway cthr01230
Organism: Thermochaetoides thermophila (Eukaryotes > Fungi > Ascomycetes > Sordariomycetes)
Genes are placed on KEGG's reference pathway by orthology. The organism may not use every step.
Class: Pathway map

[Valine/isoleucine biosynthesis, pyruvate => valine / 2-oxobutanoate => isoleucine (module M00019, complete in this genome)]
Step 1: Pyruvate => (S)-2-Acetolactate. (S)-2-Acetolactate + CO2 <=> 2 Pyruvate (R00226, EC 2.2.1.6). Catalysed by acetolactate synthase I/II/III large subunit: CTHT_0031330; acetolactate synthase I/III small subunit: CTHT_0008710.
Step 2: (S)-2-Acetolactate <=> 3-Hydroxy-3-methyl-2-oxobutanoic acid (R05071, EC 1.1.1.86). Catalysed by ketol-acid reductoisomerase: CTHT_0051680.
Step 3: 3-Hydroxy-3-methyl-2-oxobutanoic acid => (R)-2,3-Dihydroxy-3-methylbutanoate. (R)-2,3-Dihydroxy-3-methylbutanoate + NADP+ <=> 3-Hydroxy-3-methyl-2-oxobutanoic acid + NADPH + H+ (R04440, EC 1.1.1.86). Catalysed by ketol-acid reductoisomerase: CTHT_0051680.
  Alternative to steps 2-3: (S)-2-Acetolactate => (R)-2,3-Dihydroxy-3-methylbutanoate. (R)-2,3-Dihydroxy-3-methylbutanoate + NADP+ <=> (S)-2-Acetolactate + NADPH + H+ (R04439, EC 1.1.1.86). Catalysed by ketol-acid reductoisomerase: CTHT_0051680.
Step 4: (R)-2,3-Dihydroxy-3-methylbutanoate => 3-Methyl-2-oxobutanoic acid. (R)-2,3-Dihydroxy-3-methylbutanoate <=> 3-Methyl-2-oxobutanoic acid + H2O (R04441, EC 4.2.1.9). Catalysed by dihydroxy-acid dehydratase: CTHT_0068400, CTHT_0072480.
Step 5: 3-Methyl-2-oxobutanoic acid <=> L-Valine. L-Valine + 2-Oxoglutarate <=> 3-Methyl-2-oxobutanoic acid + L-Glutamate (R01214, EC 2.6.1.42). Catalysed by branched-chain amino acid aminotransferase: CTHT_0042870, CTHT_0055720, CTHT_0062930.
Step 6: New starting compound: 2-Oxobutanoate => (S)-2-Aceto-2-hydroxybutanoate. Pyruvate + 2-Oxobutanoate <=> (S)-2-Aceto-2-hydroxybutanoate + CO2 (R08648, EC 2.2.1.6). Catalysed by acetolactate synthase I/II/III large subunit: CTHT_0031330; acetolactate synthase I/III small subunit: CTHT_0008710.
Step 7: (S)-2-Aceto-2-hydroxybutanoate <=> (R)-3-Hydroxy-3-methyl-2-oxopentanoate (R05069, EC 1.1.1.86). Catalysed by ketol-acid reductoisomerase: CTHT_0051680.
Step 8: (R)-3-Hydroxy-3-methyl-2-oxopentanoate => (R)-2,3-Dihydroxy-3-methylpentanoate. (R)-2,3-Dihydroxy-3-methylpentanoate + NADP+ <=> (R)-3-Hydroxy-3-methyl-2-oxopentanoate + NADPH + H+ (R05068, EC 1.1.1.86). Catalysed by ketol-acid reductoisomerase: CTHT_0051680.
Step 9: (R)-2,3-Dihydroxy-3-methylpentanoate => (S)-3-Methyl-2-oxopentanoic acid. (R)-2,3-Dihydroxy-3-methylpentanoate <=> (S)-3-Methyl-2-oxopentanoic acid + H2O (R05070, EC 4.2.1.9). Catalysed by dihydroxy-acid dehydratase: CTHT_0068400, CTHT_0072480.
Step 10: (S)-3-Methyl-2-oxopentanoic acid <=> L-Isoleucine. L-Isoleucine + 2-Oxoglutarate <=> (S)-3-Methyl-2-oxopentanoic acid + L-Glutamate (R02199, EC 2.6.1.42). Catalysed by branched-chain amino acid aminotransferase: CTHT_0042870, CTHT_0055720, CTHT_0062930.

[Methionine biosynthesis, aspartate => homoserine => methionine (module M00017, complete in this genome)]
Step 1: L-Aspartate => 4-Phospho-L-aspartate. ATP + L-Aspartate <=> ADP + 4-Phospho-L-aspartate (R00480, EC 2.7.2.4). Catalysed by aspartate kinase: CTHT_0067780.
Step 2: 4-Phospho-L-aspartate => L-Aspartate 4-semialdehyde. L-Aspartate 4-semialdehyde + Orthophosphate + NADP+ <=> 4-Phospho-L-aspartate + NADPH + H+ (R02291, EC 1.2.1.11). Catalysed by aspartate-semialdehyde dehydrogenase: CTHT_0014710.
Step 3: L-Aspartate 4-semialdehyde => L-Homoserine. L-Homoserine + NAD+ <=> L-Aspartate 4-semialdehyde + NADH + H+ (R01773, EC 1.1.1.3). Catalysed by homoserine dehydrogenase: CTHT_0043810. Alternatively: L-Homoserine + NADP+ <=> L-Aspartate 4-semialdehyde + NADPH + H+ (R01775, EC 1.1.1.3). Catalysed by homoserine dehydrogenase: CTHT_0043810.
Step 4: L-Homoserine => O-Succinyl-L-homoserine. Succinyl-CoA + L-Homoserine <=> CoA + O-Succinyl-L-homoserine (R01777, EC 2.3.1.46). Catalysed by homoserine O-acetyltransferase/O-succinyltransferase: CTHT_0038000.
Step 5: O-Succinyl-L-homoserine => L-Cystathionine. O-Succinyl-L-homoserine + L-Cysteine <=> L-Cystathionine + Succinate (R03260, EC 2.5.1.48). Catalysed by cystathionine gamma-synthase: CTHT_0048260, CTHT_0049670, CTHT_0057200.
Step 6: From the product of step 3: L-Homoserine => O-Phospho-L-homoserine. ATP + L-Homoserine <=> ADP + O-Phospho-L-homoserine (R01771, EC 2.7.1.39). Catalysed by homoserine kinase: CTHT_0062710.
Step 7: O-Phospho-L-homoserine => L-Cystathionine. Reaction R13363. No gene is listed for this step.
Step 8: L-Cystathionine => L-Homocysteine. L-Cystathionine + H2O <=> L-Homocysteine + Ammonia + Pyruvate (R01286, EC 4.4.1.13). Catalysed by cysteine-S-conjugate beta-lyase: CTHT_0034240.
Step 9: L-Homocysteine => L-Methionine. 5-Methyltetrahydropteroyltri-L-glutamate + L-Homocysteine <=> Tetrahydropteroyltri-L-glutamate + L-Methionine (R04405, EC 2.1.1.14). Catalysed by 5-methyltetrahydropteroyltriglutamate--homocysteine methyltransferase: CTHT_0023250.

[Histidine biosynthesis, PRPP => histidine (module M00026, complete in this genome)]
Step 1: 5-Phospho-alpha-D-ribose 1-diphosphate => 1-(5-Phospho-D-ribosyl)-ATP. 1-(5-Phospho-D-ribosyl)-ATP + Diphosphate <=> ATP + 5-Phospho-alpha-D-ribose 1-diphosphate (R01071, EC 2.4.2.17). Catalysed by ATP phosphoribosyltransferase: CTHT_0059680.
Step 2: 1-(5-Phospho-D-ribosyl)-ATP => Phosphoribosyl-AMP. 1-(5-Phospho-D-ribosyl)-ATP + H2O <=> Phosphoribosyl-AMP + Diphosphate (R04035, EC 3.6.1.31). Catalysed by phosphoribosyl-ATP pyrophosphohydrolase / phosphoribosyl-AMP cyclohydrolase / histidinol dehydrogenase: CTHT_0060690.
Step 3: Phosphoribosyl-AMP => 5-(5-Phospho-D-ribosylaminoformimino)-1-(5-phosphoribosyl)-imidazole-4-carboxamide. Phosphoribosyl-AMP + H2O <=> 5-(5-Phospho-D-ribosylaminoformimino)-1-(5-phosphoribosyl)-imidazole-4-carboxamide (R04037, EC 3.5.4.19). Catalysed by phosphoribosyl-ATP pyrophosphohydrolase / phosphoribosyl-AMP cyclohydrolase / histidinol dehydrogenase: CTHT_0060690.
Step 4: 5-(5-Phospho-D-ribosylaminoformimino)-1-(5-phosphoribosyl)-imidazole-4-carboxamide <=> N-(5'-Phospho-D-1'-ribulosylformimino)-5-amino-1-(5''-phospho-D-ribosyl)-4-imidazolecarboxamide (R04640, EC 5.3.1.16). Catalysed by phosphoribosylformimino-5-aminoimidazole carboxamide ribotide isomerase: CTHT_0024590.
Step 5: N-(5'-Phospho-D-1'-ribulosylformimino)-5-amino-1-(5''-phospho-D-ribosyl)-4-imidazolecarboxamide => D-erythro-1-(Imidazol-4-yl)glycerol 3-phosphate. N-(5'-Phospho-D-1'-ribulosylformimino)-5-amino-1-(5''-phospho-D-ribosyl)-4-imidazolecarboxamide + L-Glutamine <=> D-erythro-1-(Imidazol-4-yl)glycerol 3-phosphate + 1-(5'-Phosphoribosyl)-5-amino-4-imidazolecarboxamide + L-Glutamate (R04558, EC 4.3.2.10). Catalysed by imidazole glycerol-phosphate synthase: CTHT_0040360.
Step 6: D-erythro-1-(Imidazol-4-yl)glycerol 3-phosphate => 3-(Imidazol-4-yl)-2-oxopropyl phosphate. D-erythro-1-(Imidazol-4-yl)glycerol 3-phosphate <=> 3-(Imidazol-4-yl)-2-oxopropyl phosphate + H2O (R03457, EC 4.2.1.19). Catalysed by imidazoleglycerol-phosphate dehydratase: CTHT_0066510.
Step 7: 3-(Imidazol-4-yl)-2-oxopropyl phosphate => L-Histidinol phosphate. L-Histidinol phosphate + 2-Oxoglutarate <=> 3-(Imidazol-4-yl)-2-oxopropyl phosphate + L-Glutamate (R03243, EC 2.6.1.9). Catalysed by histidinol-phosphate aminotransferase: CTHT_0038560.
Step 8: L-Histidinol phosphate => L-Histidinol. L-Histidinol phosphate + H2O <=> L-Histidinol + Orthophosphate (R03013, EC 3.1.3.15). Catalysed by histidinol-phosphatase (PHP family): CTHT_0038850.
Step 9: L-Histidinol => L-Histidinal. L-Histidinol + NAD+ <=> L-Histidinal + NADH + H+ (R03012, EC 1.1.1.23). Catalysed by phosphoribosyl-ATP pyrophosphohydrolase / phosphoribosyl-AMP cyclohydrolase / histidinol dehydrogenase: CTHT_0060690.
Step 10: L-Histidinal => L-Histidine. L-Histidinal + H2O + NAD+ <=> L-Histidine + NADH + H+ (R01163, EC 1.1.1.23). Catalysed by phosphoribosyl-ATP pyrophosphohydrolase / phosphoribosyl-AMP cyclohydrolase / histidinol dehydrogenase: CTHT_0060690.

[Shikimate pathway, phosphoenolpyruvate + erythrose-4P => chorismate (module M00022, complete in this genome)]
Step 1: Phosphoenolpyruvate + D-Erythrose 4-phosphate => 2-Dehydro-3-deoxy-D-arabino-heptonate 7-phosphate. Phosphoenolpyruvate + D-Erythrose 4-phosphate + H2O <=> 2-Dehydro-3-deoxy-D-arabino-heptonate 7-phosphate + Orthophosphate (R01826, EC 2.5.1.54). Catalysed by 3-deoxy-7-phosphoheptulonate synthase: CTHT_0044960, CTHT_0058840, CTHT_0059500.
Step 2: 2-Dehydro-3-deoxy-D-arabino-heptonate 7-phosphate => 3-Dehydroquinate. 2-Dehydro-3-deoxy-D-arabino-heptonate 7-phosphate <=> 3-Dehydroquinate + Orthophosphate (R03083, EC 4.2.3.4). Catalysed by pentafunctional AROM polypeptide: CTHT_0008860.
Step 3: 3-Dehydroquinate => 3-Dehydroshikimate. 3-Dehydroquinate <=> 3-Dehydroshikimate + H2O (R03084, EC 4.2.1.10). Catalysed by 3-dehydroquinate dehydratase I: CTHT_0063230; 3-dehydroquinate dehydratase II: CTHT_0047990; pentafunctional AROM polypeptide: CTHT_0008860.
Step 4: 3-Dehydroshikimate => Shikimate. Shikimate + NADP+ <=> 3-Dehydroshikimate + NADPH + H+ (R02413, EC 1.1.1.25). Catalysed by pentafunctional AROM polypeptide: CTHT_0008860.
Step 5: Shikimate => Shikimate 3-phosphate. ATP + Shikimate <=> ADP + Shikimate 3-phosphate (R02412, EC 2.7.1.71). Catalysed by pentafunctional AROM polypeptide: CTHT_0008860.
Step 6: Shikimate 3-phosphate => 5-O-(1-Carboxyvinyl)-3-phosphoshikimate. Phosphoenolpyruvate + Shikimate 3-phosphate <=> Orthophosphate + 5-O-(1-Carboxyvinyl)-3-phosphoshikimate (R03460, EC 2.5.1.19). Catalysed by pentafunctional AROM polypeptide: CTHT_0008860.
Step 7: 5-O-(1-Carboxyvinyl)-3-phosphoshikimate => Chorismate. 5-O-(1-Carboxyvinyl)-3-phosphoshikimate <=> Chorismate + Orthophosphate (R01714, EC 4.2.3.5). Catalysed by chorismate synthase: CTHT_0015480.

[Lysine biosynthesis, AAA pathway, 2-oxoglutarate => 2-aminoadipate => lysine (module M00030, complete in this genome)]
Step 1: 2-Oxoglutarate + Acetyl-CoA => (R)-2-Hydroxybutane-1,2,4-tricarboxylate. Acetyl-CoA + H2O + 2-Oxoglutarate <=> (R)-2-Hydroxybutane-1,2,4-tricarboxylate + CoA (R00271, EC 2.3.3.14). Catalysed by homocitrate synthase: CTHT_0044760.
Step 2: (R)-2-Hydroxybutane-1,2,4-tricarboxylate => (Z)-But-1-ene-1,2,4-tricarboxylate. (R)-2-Hydroxybutane-1,2,4-tricarboxylate <=> (Z)-But-1-ene-1,2,4-tricarboxylate + H2O (R03444, EC 4.2.1.-). Catalysed by homoaconitase: CTHT_0062780.
Step 3: (Z)-But-1-ene-1,2,4-tricarboxylate => Homoisocitrate. Homoisocitrate <=> (Z)-But-1-ene-1,2,4-tricarboxylate + H2O (R04371, EC 4.2.1.36). Catalysed by homoaconitate hydratase: CTHT_0069590.
Step 4: Homoisocitrate => 2-Oxoadipate. Homoisocitrate + NAD+ <=> 2-Oxoadipate + CO2 + NADH + H+ (R01934, EC 1.1.1.87). Catalysed by homoisocitrate dehydrogenase: CTHT_0055150.
Step 5: 2-Oxoadipate <=> L-2-Aminoadipate. L-2-Aminoadipate + 2-Oxoglutarate <=> 2-Oxoadipate + L-Glutamate (R01939, EC 2.6.1.39). Catalysed by aromatic amino acid aminotransferase I / 2-aminoadipate transaminase: CTHT_0057710.
Step 6: L-2-Aminoadipate => L-2-Aminoadipate adenylate. L-2-Aminoadipate + ATP <=> L-2-Aminoadipate adenylate + Diphosphate (R03098, EC 1.2.1.95). Catalysed by L-2-aminoadipate reductase: CTHT_0055440.
Step 7: L-2-Aminoadipate adenylate => alpha-Aminoadipoyl-S-acyl enzyme. L-2-Aminoadipate adenylate + Holo-Lys2 <=> alpha-Aminoadipoyl-S-acyl enzyme + AMP (R04863, EC 1.2.1.95). Catalysed by L-2-aminoadipate reductase: CTHT_0055440.
Step 8: alpha-Aminoadipoyl-S-acyl enzyme => L-2-Aminoadipate 6-semialdehyde. alpha-Aminoadipoyl-S-acyl enzyme + NADPH + H+ <=> L-2-Aminoadipate 6-semialdehyde + Holo-Lys2 + NADP+ (R04390, EC 1.2.1.95). Catalysed by L-2-aminoadipate reductase: CTHT_0055440.
Step 9: L-2-Aminoadipate 6-semialdehyde => N6-(L-1,3-Dicarboxypropyl)-L-lysine. N6-(L-1,3-Dicarboxypropyl)-L-lysine + NADP+ + H2O <=> L-Glutamate + L-2-Aminoadipate 6-semialdehyde + NADPH + H+ (R02315, EC 1.5.1.10). Catalysed by saccharopine dehydrogenase (NADP+, L-glutamate forming): CTHT_0065790.
Step 10: N6-(L-1,3-Dicarboxypropyl)-L-lysine => L-Lysine. N6-(L-1,3-Dicarboxypropyl)-L-lysine + NAD+ + H2O <=> L-Lysine + 2-Oxoglutarate + NADH + H+ (R00715, EC 1.5.1.7). Catalysed by saccharopine dehydrogenase (NAD+, L-lysine forming): CTHT_0060440.

[Tryptophan biosynthesis, chorismate => tryptophan (module M00023, complete in this genome)]
Step 1: Chorismate => Anthranilate. Chorismate + Ammonia <=> Anthranilate + Pyruvate + H2O (R00985, EC 4.1.3.27). Catalysed by anthranilate synthase component I: CTHT_0045450; anthranilate synthase / indole-3-glycerol phosphate synthase / phosphoribosylanthranilate isomerase: CTHT_0070860. Alternatively: Chorismate + L-Glutamine <=> Anthranilate + Pyruvate + L-Glutamate (R00986, EC 4.1.3.27). Catalysed by anthranilate synthase component I: CTHT_0045450; anthranilate synthase / indole-3-glycerol phosphate synthase / phosphoribosylanthranilate isomerase: CTHT_0070860.
Step 2: Anthranilate => N-(5-Phospho-D-ribosyl)anthranilate. N-(5-Phospho-D-ribosyl)anthranilate + Diphosphate <=> Anthranilate + 5-Phospho-alpha-D-ribose 1-diphosphate (R01073, EC 2.4.2.18). Catalysed by anthranilate phosphoribosyltransferase: CTHT_0034800.
Step 3: N-(5-Phospho-D-ribosyl)anthranilate <=> 1-(2-Carboxyphenylamino)-1-deoxy-D-ribulose 5-phosphate (R03509, EC 5.3.1.24). Catalysed by anthranilate synthase / indole-3-glycerol phosphate synthase / phosphoribosylanthranilate isomerase: CTHT_0070860.
Step 4: 1-(2-Carboxyphenylamino)-1-deoxy-D-ribulose 5-phosphate => Indoleglycerol phosphate. 1-(2-Carboxyphenylamino)-1-deoxy-D-ribulose 5-phosphate <=> Indoleglycerol phosphate + CO2 + H2O (R03508, EC 4.1.1.48). Catalysed by anthranilate synthase / indole-3-glycerol phosphate synthase / phosphoribosylanthranilate isomerase: CTHT_0070860.
Step 5: Indoleglycerol phosphate => L-Tryptophan. L-Serine + Indoleglycerol phosphate <=> L-Tryptophan + D-Glyceraldehyde 3-phosphate + H2O (R02722, EC 4.2.1.20). Catalysed by tryptophan synthase: CTHT_0000630.

[Glycolysis, core module involving three-carbon compounds (module M00002, complete in this genome)]
Step 1: Glycerone phosphate <=> D-Glyceraldehyde 3-phosphate. D-Glyceraldehyde 3-phosphate <=> Glycerone phosphate (R01015, EC 5.3.1.1). Catalysed by triosephosphate isomerase (TIM): CTHT_0025650.
Step 2: D-Glyceraldehyde 3-phosphate <=> 3-Phospho-D-glyceroyl phosphate. D-Glyceraldehyde 3-phosphate + Orthophosphate + NAD+ <=> 3-Phospho-D-glyceroyl phosphate + NADH + H+ (R01061, EC 1.2.1.12). Catalysed by glyceraldehyde 3-phosphate dehydrogenase (phosphorylating): CTHT_0004880.
Step 3: 3-Phospho-D-glyceroyl phosphate <=> 3-Phospho-D-glycerate. ATP + 3-Phospho-D-glycerate <=> ADP + 3-Phospho-D-glyceroyl phosphate (R01512, EC 2.7.2.3). Catalysed by phosphoglycerate kinase: CTHT_0037370.
Step 4: 3-Phospho-D-glycerate <=> 2-Phospho-D-glycerate. 2-Phospho-D-glycerate <=> 3-Phospho-D-glycerate (R01518, EC 5.4.2.12). Catalysed by 2,3-bisphosphoglycerate-independent phosphoglycerate mutase: CTHT_0016420.
Step 5: 2-Phospho-D-glycerate <=> Phosphoenolpyruvate. 2-Phospho-D-glycerate <=> Phosphoenolpyruvate + H2O (R00658, EC 4.2.1.11). Catalysed by enolase 1/2/3: CTHT_0067300.
Step 6: Phosphoenolpyruvate => Pyruvate. ATP + Pyruvate <=> ADP + Phosphoenolpyruvate (R00200, EC 2.7.1.40). Catalysed by pyruvate kinase: CTHT_0017880.

[Ornithine biosynthesis, glutamate => ornithine (module M00028, complete in this genome)]
Step 1: L-Glutamate => N-Acetyl-L-glutamate. Acetyl-CoA + L-Glutamate <=> CoA + N-Acetyl-L-glutamate (R00259, EC 2.3.1.1). Catalysed by amino-acid N-acetyltransferase: CTHT_0032970; glutamate N-acetyltransferase / amino-acid N-acetyltransferase: CTHT_0066530.
Step 2: N-Acetyl-L-glutamate => N-Acetyl-L-glutamate 5-phosphate. ATP + N-Acetyl-L-glutamate <=> ADP + N-Acetyl-L-glutamate 5-phosphate (R02649, EC 2.7.2.8). Catalysed by N-acetyl-gamma-glutamyl-phosphate reductase / acetylglutamate kinase: CTHT_0014810.
Step 3: N-Acetyl-L-glutamate 5-phosphate => N-Acetyl-L-glutamate 5-semialdehyde. N-Acetyl-L-glutamate 5-semialdehyde + Orthophosphate + NADP+ <=> N-Acetyl-L-glutamate 5-phosphate + NADPH + H+ (R03443, EC 1.2.1.38). Catalysed by N-acetyl-gamma-glutamyl-phosphate reductase / acetylglutamate kinase: CTHT_0014810.
Step 4: N-Acetyl-L-glutamate 5-semialdehyde => N-Acetylornithine. N-Acetylornithine + 2-Oxoglutarate <=> N-Acetyl-L-glutamate 5-semialdehyde + L-Glutamate (R02283, EC 2.6.1.11). Catalysed by acetylornithine aminotransferase: CTHT_0015760.
Step 5: N-Acetylornithine => L-Ornithine. N-Acetylornithine + L-Glutamate <=> L-Ornithine + N-Acetyl-L-glutamate (R02282, EC 2.3.1.35). Catalysed by glutamate N-acetyltransferase / amino-acid N-acetyltransferase: CTHT_0066530.

[Pentose phosphate pathway, non-oxidative phase, fructose-6P => ribose-5P (module M00007, complete in this genome)]
Step 1: D-Fructose 6-phosphate + D-Glyceraldehyde 3-phosphate <=> D-Erythrose 4-phosphate + D-Xylulose 5-phosphate (R01067, EC 2.2.1.1). Catalysed by transketolase: CTHT_0066780.
Step 2: D-Erythrose 4-phosphate + D-Fructose 6-phosphate <=> Sedoheptulose 7-phosphate + D-Glyceraldehyde 3-phosphate. Sedoheptulose 7-phosphate + D-Glyceraldehyde 3-phosphate <=> D-Erythrose 4-phosphate + D-Fructose 6-phosphate (R08575, EC 2.2.1.2). Catalysed by transaldolase: CTHT_0013420.
Step 3: Sedoheptulose 7-phosphate + D-Glyceraldehyde 3-phosphate <=> D-Ribose 5-phosphate + D-Xylulose 5-phosphate (R01641, EC 2.2.1.1). Catalysed by transketolase: CTHT_0066780.
Step 4: D-Xylulose 5-phosphate <=> D-Ribulose 5-phosphate. D-Ribulose 5-phosphate <=> D-Xylulose 5-phosphate (R01529, EC 5.1.3.1). Catalysed by ribulose-phosphate 3-epimerase: CTHT_0003090.
Step 5: D-Ribulose 5-phosphate <=> D-Ribose 5-phosphate. D-Ribose 5-phosphate <=> D-Ribulose 5-phosphate (R01056, EC 5.3.1.6). Catalysed by ribose 5-phosphate isomerase A: CTHT_0031680.

[Citrate cycle, first carbon oxidation, oxaloacetate => 2-oxoglutarate (module M00010, complete in this genome)]
Step 1: Oxaloacetate + Acetyl-CoA => Citrate. Citrate + CoA <=> Acetyl-CoA + H2O + Oxaloacetate (R00351, EC 2.3.3.1). Catalysed by citrate synthase: CTHT_0008530, CTHT_0010810.
Step 2: Citrate => Isocitrate. Citrate <=> cis-Aconitate + H2O (R01325, EC 4.2.1.3). Catalysed by aconitate hydratase: CTHT_0048840. Then: Isocitrate <=> cis-Aconitate + H2O (R01900, EC 4.2.1.3). Catalysed by aconitate hydratase: CTHT_0048840. Alternatively: Citrate <=> Isocitrate (R01324, EC 4.2.1.3). Catalysed by aconitate hydratase: CTHT_0048840.
Step 3: Isocitrate => 2-Oxoglutarate. Isocitrate + NADP+ <=> Oxalosuccinate + NADPH + H+ (R01899, EC 1.1.1.42). Catalysed by isocitrate dehydrogenase: CTHT_0046180. Then: Oxalosuccinate <=> 2-Oxoglutarate + CO2 (R00268, EC 1.1.1.42). Catalysed by isocitrate dehydrogenase: CTHT_0046180. Alternatively: Isocitrate + NADP+ <=> 2-Oxoglutarate + CO2 + NADPH + H+ (R00267, EC 1.1.1.42). Catalysed by isocitrate dehydrogenase: CTHT_0046180. Alternatively: Isocitrate + NAD+ <=> 2-Oxoglutarate + CO2 + NADH + H+ (R00709, EC 1.1.1.41). Catalysed by isocitrate dehydrogenase (NAD+): CTHT_0033640, CTHT_0055800.

[Serine biosynthesis, glycerate-3P => serine (module M00020, complete in this genome)]
Step 1: 3-Phospho-D-glycerate <=> 3-Phosphonooxypyruvate. 3-Phospho-D-glycerate + NAD+ <=> 3-Phosphonooxypyruvate + NADH + H+ (R01513, EC 1.1.1.95). Catalysed by D-3-phosphoglycerate dehydrogenase / 2-oxoglutarate reductase: CTHT_0028080, CTHT_0043210.
Step 2: 3-Phosphonooxypyruvate <=> O-Phospho-L-serine. O-Phospho-L-serine + 2-Oxoglutarate <=> 3-Phosphonooxypyruvate + L-Glutamate (R04173, EC 2.6.1.52). Catalysed by phosphoserine aminotransferase: CTHT_0028130.
Step 3: O-Phospho-L-serine => L-Serine. O-Phospho-L-serine + H2O <=> L-Serine + Orthophosphate (R00582, EC 3.1.3.3). Catalysed by phosphoserine phosphatase: CTHT_0012220.

[Phenylalanine biosynthesis, chorismate => phenylpyruvate => phenylalanine (module M00024, complete in this genome)]
Step 1: Chorismate <=> Prephenate (R01715, EC 5.4.99.5). Catalysed by chorismate mutase: CTHT_0034520.
Step 2: Prephenate => Phenylpyruvate. Prephenate <=> Phenylpyruvate + H2O + CO2 (R01373, EC 4.2.1.51). Catalysed by prephenate dehydratase: CTHT_0023050.
Step 3: Phenylpyruvate => L-Phenylalanine. L-Phenylalanine + 2-Oxoglutarate <=> Phenylpyruvate + L-Glutamate (R00694, EC 2.6.1.1, 2.6.1.5, 2.6.1.57, 2.6.1.9). Catalysed by histidinol-phosphate aminotransferase: CTHT_0038560; aromatic amino acid aminotransferase I / 2-aminoadipate transaminase: CTHT_0057710; aspartate aminotransferase, cytoplasmic: CTHT_0031520; aspartate aminotransferase, mitochondrial: CTHT_0000600.

[Tyrosine biosynthesis, chorismate => HPP => tyrosine (module M00025, complete in this genome)]
Step 1: Chorismate => Prephenate. Reaction R01715 (CTHT_0034520), as in step 1 of module M00024.
Step 2: Prephenate => 3-(4-Hydroxyphenyl)pyruvate. Prephenate + NADP+ <=> 3-(4-Hydroxyphenyl)pyruvate + CO2 + NADPH + H+ (R01730, EC 1.3.1.13). Catalysed by prephenate dehydrogenase (NADP+): CTHT_0027030.
Step 3: 3-(4-Hydroxyphenyl)pyruvate => L-Tyrosine. L-Tyrosine + 2-Oxoglutarate <=> 3-(4-Hydroxyphenyl)pyruvate + L-Glutamate (R00734, EC 2.6.1.1, 2.6.1.5, 2.6.1.57, 2.6.1.9). Catalysed by histidinol-phosphate aminotransferase: CTHT_0038560; aromatic amino acid aminotransferase I / 2-aminoadipate transaminase: CTHT_0057710; aspartate aminotransferase, cytoplasmic: CTHT_0031520; aspartate aminotransferase, mitochondrial: CTHT_0000600.

[Proline biosynthesis, glutamate => proline (module M00015, complete in this genome)]
Step 1: L-Glutamate => L-Glutamyl 5-phosphate. ATP + L-Glutamate <=> ADP + L-Glutamyl 5-phosphate (R00239, EC 2.7.2.11). Catalysed by glutamate 5-kinase: CTHT_0022420.
Step 2: L-Glutamyl 5-phosphate => L-Glutamate 5-semialdehyde. L-Glutamate 5-semialdehyde + Orthophosphate + NADP+ <=> L-Glutamyl 5-phosphate + NADPH + H+ (R03313, EC 1.2.1.41). Catalysed by glutamate-5-semialdehyde dehydrogenase: CTHT_0051500.
Step 3: L-Glutamate 5-semialdehyde => (S)-1-Pyrroline-5-carboxylate. L-Glutamate 5-semialdehyde <=> (S)-1-Pyrroline-5-carboxylate + H2O (R03314). Non-enzymatic.
Step 4: (S)-1-Pyrroline-5-carboxylate => L-Proline. L-Proline + NADP+ <=> (S)-1-Pyrroline-5-carboxylate + NADPH + H+ (R01251, EC 1.5.1.2). Catalysed by pyrroline-5-carboxylate reductase: CTHT_0069780.

[Cysteine biosynthesis, homocysteine + serine => cysteine (module M00338, complete in this genome)]
Step 1: L-Serine + L-Homocysteine => L-Cystathionine. L-Serine + L-Homocysteine <=> L-Cystathionine + H2O (R01290, EC 4.2.1.22). Catalysed by cystathionine beta-synthase: CTHT_0022050.
Step 2: L-Cystathionine => L-Cysteine. L-Cystathionine + H2O <=> L-Cysteine + Ammonia + 2-Oxobutanoate (R01001, EC 4.4.1.1). Catalysed by cystathionine gamma-lyase: CTHT_0061090.

[Urea cycle (module M00029, partly present)]
Step 1: Ammonia => Carbamoyl phosphate. Reaction R00149. No gene is listed for this step.
Step 2: Carbamoyl phosphate + L-Ornithine => L-Citrulline. Carbamoyl phosphate + L-Ornithine <=> Orthophosphate + L-Citrulline (R01398, EC 2.1.3.3). Catalysed by ornithine carbamoyltransferase: CTHT_0008700.
Step 3: L-Citrulline + L-Aspartate => N-(L-Arginino)succinate. Reaction R01954. No gene is listed for this step.
Step 4: N-(L-Arginino)succinate => L-Arginine + Fumarate. N-(L-Arginino)succinate <=> Fumarate + L-Arginine (R01086, EC 4.3.2.1). Catalysed by argininosuccinate lyase: CTHT_0047460.
Step 5: L-Arginine => L-Ornithine + Urea. L-Arginine + H2O <=> L-Ornithine + Urea (R00551, EC 3.5.3.1). Catalysed by arginase: CTHT_0049080.

[Formaldehyde assimilation, ribulose monophosphate pathway (module M00345, partly present)]
Step 1: D-Ribulose 5-phosphate + Formaldehyde <=> D-arabino-Hex-3-ulose 6-phosphate. Reaction R05338. No gene is listed for this step.
Step 2: D-arabino-Hex-3-ulose 6-phosphate <=> D-Fructose 6-phosphate. Reaction R05339. No gene is listed for this step.
Step 3: D-Fructose 6-phosphate <=> D-Fructose 1,6-bisphosphate. ATP + D-Fructose 6-phosphate <=> ADP + D-Fructose 1,6-bisphosphate (R00756, EC 2.7.1.11). Catalysed by 6-phosphofructokinase 1: CTHT_0014530.
Step 4: D-Fructose 1,6-bisphosphate <=> D-Glyceraldehyde 3-phosphate. D-Fructose 1,6-bisphosphate <=> Glycerone phosphate + D-Glyceraldehyde 3-phosphate (R01068, EC 4.1.2.13). Catalysed by fructose-bisphosphate aldolase, class II: CTHT_0034890, CTHT_0050360.

[Further reactions]
  L-Threonine => 2-Oxobutanoate. L-Threonine <=> 2-Oxobutanoate + Ammonia (R00996, EC 4.3.1.19). Catalysed by threonine dehydratase: CTHT_0048140, CTHT_0051690; L-serine/L-threonine ammonia-lyase: CTHT_0061490.
  L-Methionine => S-Adenosyl-L-methionine. Orthophosphate + Diphosphate + S-Adenosyl-L-methionine <=> ATP + L-Methionine + H2O (R00177, EC 2.5.1.6). Catalysed by S-adenosylmethionine synthetase: CTHT_0009260.
  O-Phospho-L-homoserine => L-Threonine. O-Phospho-L-homoserine + H2O <=> L-Threonine + Orthophosphate (R01466, EC 4.2.3.1). Catalysed by threonine synthase: CTHT_0002020.
  L-Arogenate => L-Phenylalanine. L-Arogenate <=> L-Phenylalanine + H2O + CO2 (R00691, EC 4.2.1.51). Catalysed by prephenate dehydratase: CTHT_0023050.
  O-Acetyl-L-serine + Hydrogen sulfide => L-Cysteine. O-Acetyl-L-serine + Hydrogen sulfide <=> L-Cysteine + Acetate (R00897, EC 2.5.1.47). Catalysed by cysteine synthase: CTHT_0060870, CTHT_0069910; O-acetylhomoserine/O-acetylserine sulfhydrylase: CTHT_0008580.
  D-Ribose 5-phosphate => 5-Phospho-alpha-D-ribose 1-diphosphate. ATP + D-Ribose 5-phosphate <=> AMP + 5-Phospho-alpha-D-ribose 1-diphosphate (R01049, EC 2.7.6.1). Catalysed by ribose-phosphate pyrophosphokinase: CTHT_0004740, CTHT_0032280, CTHT_0035470, CTHT_0066300.
  Pyruvate => Oxaloacetate. ATP + Pyruvate + HCO3- <=> ADP + Orthophosphate + Oxaloacetate (R00344, EC 6.4.1.1). Catalysed by pyruvate carboxylase: CTHT_0073000.
  3-Methyl-2-oxobutanoic acid => alpha-Isopropylmalate. alpha-Isopropylmalate + CoA <=> Acetyl-CoA + 3-Methyl-2-oxobutanoic acid + H2O (R01213, EC 2.3.3.13). Catalysed by 2-isopropylmalate synthase: CTHT_0012270.
  alpha-Isopropylmalate => (2R,3S)-3-Isopropylmalate. (2R,3S)-3-Isopropylmalate <=> alpha-Isopropylmalate (R10170, EC 4.2.1.33). Catalysed by 3-isopropylmalate dehydratase: CTHT_0030240.
  L-Aspartate <=> Oxaloacetate. L-Aspartate + 2-Oxoglutarate <=> Oxaloacetate + L-Glutamate (R00355, EC 2.6.1.1). Catalysed by aspartate aminotransferase, cytoplasmic: CTHT_0031520; aspartate aminotransferase, mitochondrial: CTHT_0000600.
  L-Aspartate => L-Asparagine. ATP + L-Aspartate + L-Glutamine + H2O <=> AMP + Diphosphate + L-Asparagine + L-Glutamate (R00578, EC 6.3.5.4). Catalysed by asparagine synthase (glutamine-hydrolysing): CTHT_0063130.
  L-Glutamate => L-Glutamine. ATP + L-Glutamate + Ammonia <=> ADP + Orthophosphate + L-Glutamine (R00253, EC 6.3.1.2). Catalysed by glutamine synthetase: CTHT_0003770, CTHT_0010780, CTHT_0062540.
  L-Threonine <=> Glycine. L-Threonine <=> Glycine + Acetaldehyde (R00751, EC 4.1.2.48). Catalysed by threonine aldolase: CTHT_0056570.
  Glycine <=> L-Serine. 5,10-Methylenetetrahydrofolate + Glycine + H2O <=> Tetrahydrofolate + L-Serine (R00945, EC 2.1.2.1). Catalysed by glycine hydroxymethyltransferase: CTHT_0016310, CTHT_0047070.
  L-Serine => Pyruvate. L-Serine <=> Pyruvate + Ammonia (R00220, EC 4.3.1.17, 4.3.1.19). Catalysed by threonine dehydratase: CTHT_0048140, CTHT_0051690; L-serine/L-threonine ammonia-lyase: CTHT_0061490.
  L-2-Aminoadipate => L-2-Aminoadipate 6-semialdehyde. L-2-Aminoadipate 6-semialdehyde + NADP+ + AMP + Diphosphate <=> L-2-Aminoadipate + NADPH + H+ + ATP (R11679, EC 1.2.1.95). Catalysed by L-2-aminoadipate reductase: CTHT_0055440.
  2-Oxoglutarate <=> L-Glutamate. L-Alanine + 2-Oxoglutarate <=> Pyruvate + L-Glutamate (R00258, EC 2.6.1.2). Catalysed by alanine transaminase: CTHT_0044020.
  (S)-1-Pyrroline-5-carboxylate => L-Proline. L-Proline + NAD+ <=> (S)-1-Pyrroline-5-carboxylate + NADH + H+ (R01248, EC 1.5.1.2). Catalysed by pyrroline-5-carboxylate reductase: CTHT_0069780.
  O-Phospho-L-serine => L-Cysteine. O-Phospho-L-serine + Hydrogen sulfide <=> L-Cysteine + Orthophosphate (R07274, EC 2.5.1.47). Catalysed by cysteine synthase: CTHT_0060870, CTHT_0069910.
  L-Histidinol => L-Histidine. L-Histidinol + 2 NAD+ + H2O <=> L-Histidine + 2 NADH + 2 H+ (R01158, EC 1.1.1.23). Catalysed by phosphoribosyl-ATP pyrophosphohydrolase / phosphoribosyl-AMP cyclohydrolase / histidinol dehydrogenase: CTHT_0060690.
  L-Leucine <=> 4-Methyl-2-oxopentanoate. L-Leucine + 2-Oxoglutarate <=> 4-Methyl-2-oxopentanoate + L-Glutamate (R01090, EC 2.6.1.42). Catalysed by branched-chain amino acid aminotransferase: CTHT_0042870, CTHT_0055720, CTHT_0062930.

[Other genes on the map]
  CTHT_0008270: glutamate synthase-like protein [K00264; EC 1.4.1.14]

[Modules complete in this genome]
  Valine/isoleucine biosynthesis, pyruvate => valine / 2-oxobutanoate => isoleucine (M00019)
  Serine biosynthesis, glycerate-3P => serine (M00020)
  Shikimate pathway, phosphoenolpyruvate + erythrose-4P => chorismate (M00022)
  Tryptophan biosynthesis, chorismate => tryptophan (M00023)
  Phenylalanine biosynthesis, chorismate => phenylpyruvate => phenylalanine (M00024)
  Tyrosine biosynthesis, chorismate => HPP => tyrosine (M00025)
  Histidine biosynthesis, PRPP => histidine (M00026)
  Ornithine biosynthesis, glutamate => ornithine (M00028)
  Lysine biosynthesis, AAA pathway, 2-oxoglutarate => 2-aminoadipate => lysine (M00030)
  Cysteine biosynthesis, homocysteine + serine => cysteine (M00338)
  Citrate cycle, first carbon oxidation, oxaloacetate => 2-oxoglutarate (M00010)
  Glycolysis, core module involving three-carbon compounds (M00002)
  PRPP biosynthesis, ribose-5P => PRPP (M00005)
  Lysine biosynthesis, 2-oxoglutarate => 2-oxoadipate (M00433)
  Pentose phosphate pathway, non-oxidative phase, fructose-6P => ribose-5P (M00007)
  Proline biosynthesis, glutamate => proline (M00015)
  Methionine biosynthesis, aspartate => homoserine => methionine (M00017)
  Threonine biosynthesis, aspartate => homoserine => threonine (M00018)
  Isoleucine biosynthesis, threonine => 2-oxobutanoate => isoleucine (M00570)
